# De Novo Triacylglycerol Biosynthesis TG(14:0/22:1(13Z)/24:0) (SMP0073057, PW074073)

Organism: Bos taurus
Category: Metabolic

## Summary
A triglyceride (TG, triacylglycerol, TAG, or triacylglyceride) is an ester derived from glycerol and three fatty acids. Triglycerides are the main constituents of body fat in humans and other animals, as well as vegetable fat. They are also present in the blood to enable the bidirectional transference of adipose fat and blood glucose from the liver, and are a major component of human skin oils (Wikipedia). De novo biosynthesis of triglycerides is also known as the phosphatidic acid pathway, and it is mainly associated with the liver and adipose tissue. All membrane-localized enzymes are coloured dark green in the image. First, dihydroxyacetone phosphate (or glycerone phosphate) from glycolysis is used by the cytosolic enzyme glycerol-3-phosphate dehydrogenase [NAD(+)] to synthesize sn-glycerol 3-phosphate. Second, the mitochondrial outer membrane enzyme glycerol-3-phosphate acyltransferase esterifies an acyl-group to the sn-1 position of sn-glycerol 3-phosphate to form 1-acyl-sn-glycerol 3-phosphate (lysophosphatidic acid or LPA). The next three steps are localized to the endoplasmic reticulum membrane. The enzyme 1-acyl-sn-glycerol-3-phosphate acyltransferase converts LPA into phosphatidic acid (1,2-diacyl-sn-glycerol 3-phosphate) by esterifying an acyl-group to the sn-2 position of the glycerol backbone. Next, magnesium-dependent phosphatidate phosphatase catalyzes the conversion of phosphatidic acid into diacylglycerol. Last, the enzyme diacylglycerol O-acyltransferase synthesizes triacylglycerol from diacylglycerol and a fatty acyl-CoA.

## Proteins
Glycerol-3-phosphate dehydrogenase [NAD(+)], cytoplasmic (GPD1, Q5EA88); Dihydroxyacetone phosphate acyltransferase (GNPAT, A4IF87); Lipin 1 (LPIN1, E1BPE8); Diacylglycerol O-acyltransferase 1 (DGAT1, Q8MK44); 1-acyl-sn-glycerol-3-phosphate acyltransferase alpha (AGPAT1, Q95JH2)

## Metabolites
Coenzyme A; DG(14:0/22:1(13Z)/0:0); Dihydroxyacetone phosphate; Erucoyl-CoA; Glycerol 3-phosphate; Hydrogen Ion; LPA(14:0/0:0); NAD; NADH; PA(14:0/22:1(13Z)); Phosphate; TG(14:0/22:1(13Z)/24:0); Tetracosanoyl-CoA; Tetradecanoyl-CoA; Water

## Reactions and transport
1. NADH + Dihydroxyacetone phosphate + Hydrogen Ion => NAD + Glycerol 3-phosphate; enzyme: Glycerol-3-phosphate dehydrogenase [NAD(+)], cytoplasmic (GPD1)
2. Tetradecanoyl-CoA + Glycerol 3-phosphate => Coenzyme A + LPA(14:0/0:0); enzyme: Dihydroxyacetone phosphate acyltransferase (GNPAT)
3. Transport: LPA(14:0/0:0) [Mitochondrial Outer Membrane] => LPA(14:0/0:0) [Endoplasmic Reticulum Membrane]
4. LPA(14:0/0:0) + Erucoyl-CoA => Coenzyme A + PA(14:0/22:1(13Z)); enzyme: 1-acyl-sn-glycerol-3-phosphate acyltransferase alpha (AGPAT1)
5. Water + PA(14:0/22:1(13Z)) => Phosphate + DG(14:0/22:1(13Z)/0:0); enzyme: Lipin 1 (LPIN1)
6. Tetracosanoyl-CoA + DG(14:0/22:1(13Z)/0:0) => Coenzyme A + TG(14:0/22:1(13Z)/24:0); enzyme: Diacylglycerol O-acyltransferase 1 (DGAT1)

## Linked pathways
Glycolysis via Dihydroxyacetone phosphate